Path2Models BMID000000142051: Terpenoid backbone biosynthesis
Organism: Chlamydia psittaci GR9
14 reactions and 9 genes.
The model assigns no subsystems; reactions are grouped by the KEGG pathway of their KEGG reaction, so a group may be only a fragment of its pathway. Arrows are two-way because the pipeline did not curate directions.

1. 1-Deoxy-D-xylulose-5-phosphate pyruvate-lyase (carboxylating), EC 2.2.1.7
   H(+) + pyruvate + D-glyceraldehyde 3-phosphate ⇌ CO(2) + 1-deoxy-D-xylulose 5-phosphate(2-)  (intracellular)
   Genes: B598_0339
   KEGG R05636

2. 1-Deoxy-D-xylulose-5-phosphate isomeroreductase, EC 1.1.1.267
   H(+) + NADPH + 1-deoxy-D-xylulose 5-phosphate(2-) ⇌ 2-C-methyl-D-erythritol 4-phosphate(2-) + NADP(+)  (intracellular)
   Genes: B598_0487
   KEGG R05688

3. CTP: 2-C-Methyl-D-erythritol 4-phosphate cytidylyltransferase, EC 2.7.7.60
   H(+) + diphosphate(3-) + 4-CDP-2-C-methyl-D-erythritol(2-) ⇌ H(+) + 2-C-methyl-D-erythritol 4-phosphate(2-) + CTP(3-)  (intracellular)
   Genes: B598_0185
   KEGG R05633

4. dimethyallyl diphosphate:NADP+ oxidoreductase, EC 1.17.1.2
   Dimethylallyl diphosphate + H2O + NADP(+) ⇌ H(+) + NADPH + 1-hydroxy-2-methyl-2-(E)-butenyl 4-diphosphate  (intracellular)
   Genes: B598_0792
   KEGG R07219

5. (E)-4-hydroxy-3-methylbut-2-en-1-yl-diphosphate:oxidized ferredoxin oxidoreductase (hydrating), EC 1.17.7.1
   H(+) + 2-C-methyl-D-erythritol 2,4-cyclic diphosphate(2-) + 2 reduced ferredoxin ⇌ 2 oxidized ferredoxin + H2O + 1-hydroxy-2-methyl-2-(E)-butenyl 4-diphosphate  (intracellular)
   Genes: B598_0464
   KEGG R08689

6. R08210, EC 1.17.1.2
   Dimethylallyl diphosphate + H2O + NAD(+) ⇌ H(+) + NADH(2-) + 1-hydroxy-2-methyl-2-(E)-butenyl 4-diphosphate  (intracellular)
   Genes: B598_0792
   KEGG R08210

7. isopentenyl-diphosphate:NAD(P)+ oxidoreductase, EC 1.17.1.2
   H2O + NADP(+) + Isopentenyl diphosphate ⇌ H(+) + NADPH + 1-hydroxy-2-methyl-2-(E)-butenyl 4-diphosphate  (intracellular)
   Genes: B598_0792
   KEGG R05884

8. isopentenyl-diphosphate:NAD+ oxidoreductase, EC 1.17.1.2
   H2O + NAD(+) + Isopentenyl diphosphate ⇌ H(+) + NADH(2-) + 1-hydroxy-2-methyl-2-(E)-butenyl 4-diphosphate  (intracellular)
   Genes: B598_0792
   KEGG R08209

9. ATP:4-(Cytidine 5'-diphospho)-2-C-methyl-D-erythritol 2-phosphotransferase, EC 2.7.1.148
   H(+) + 4-CDP-2-C-methyl-D-erythritol 2-phosphate + ADP ⇌ 4-CDP-2-C-methyl-D-erythritol(2-) + ATP  (intracellular)
   Genes: B598_0870
   KEGG R05634

10. 2-Phospho-4-(cytidine 5'-diphospho)-2-C-methyl-D-erythritol CMP-lyase (cyclizing), EC 4.6.1.12
   4-CDP-2-C-methyl-D-erythritol 2-phosphate ⇌ 2-C-methyl-D-erythritol 2,4-cyclic diphosphate(2-) + CMP  (intracellular)
   Genes: B598_0222
   KEGG R05637

11. GPPSYN-RXN, EC 2.5.1.1, 2.5.1.10, 2.5.1.29
   Dimethylallyl diphosphate + Isopentenyl diphosphate ⇌ Geranyl diphosphate + diphosphate(3-)  (intracellular)
   Genes: B598_1080
   KEGG R01658

12. Geranyl-diphosphate:isopentenyl-diphosphate geranyltrans-transferase, EC 2.5.1.1, 2.5.1.10, 2.5.1.29
   Geranyl diphosphate + Isopentenyl diphosphate ⇌ diphosphate(3-) + Farnesyl diphosphate  (intracellular)
   Genes: B598_1080
   KEGG R02003

13. (2E,6E)-farnesyl-diphosphate:isopentenyl-diphosphate cistransferase (adding 8 isopentenyl units), EC 2.5.1.31
   Farnesyl diphosphate + 8 Isopentenyl diphosphate ⇌ 8 diphosphate(3-) + Undecaprenyl diphosphate  (intracellular)
   Genes: B598_0198
   KEGG R06447

14. trans,trans-Farnesyl-diphosphate:isopentenyl-diphosphate farnesyltranstransferase, EC 2.5.1.29
   Farnesyl diphosphate + Isopentenyl diphosphate ⇌ diphosphate(3-) + Geranylgeranyl diphosphate  (intracellular)
   Genes: B598_1080
   KEGG R02061